One subsystem of ModelinRefCondition_adcobhex_c (bgoli/cbmpy-dev), a genome-scale metabolic model of an organism or community that the file does not name: 30 reactions.
The model file names no subsystems; reactions are grouped by the subsystem or pathway that their identifiers have in BiGG, VMH, KEGG or MetaCyc, so a group may be only a fragment of its pathway.

1. stearoyl-CoA desaturase (delta-9 desaturase)
   2 H+ + O2 + Octadecanoyl-ACP (n-C18_0ACP) + 2 Reduced ferredoxin => 2 H2O + cis-octadec-9-enoyl-[acyl-carrier protein] (n-C18_1) + 2 Oxidized ferredoxin  (cytosol)

2. glycerol-3-phosphate acyltransferase (C18_1)
   cis-octadec-9-enoyl-[acyl-carrier protein] (n-C18_1) + Glycerol 3-phosphate => acyl carrier protein + 1-octadec-9-enoyl-sn-glycerol 3-phosphate  (cytosol)

3. 1-octadec-enoyl-sn-glycerol 3-phosphate O-acyltransferase (n-C18_1)
   1-octadec-9-enoyl-sn-glycerol 3-phosphate + cis-octadec-9-enoyl-[acyl-carrier protein] (n-C18_1) => acyl carrier protein + 1,2-dioctadec-9-enoyl-sn-glycerol 3-phosphate  (cytosol)

4. CDP-diacylglycerol synthetase (n-C18_1)
   H+ + 1,2-dioctadec-9-enoyl-sn-glycerol 3-phosphate + CTP => Diphosphate + CDP-1,2-dioctadec-9-enoylglycerol  (cytosol)

5. Phosphatidylglycerol synthase (n-C18_1)
   CDP-1,2-dioctadec-9-enoylglycerol + Glycerol 3-phosphate => H+ + CMP + Phosphatidylglycerophosphate (dioctadec-9-enoyl, n-C18_1)  (cytosol)

6. phosphatidylglycerol phosphate phosphatase (n-C18_1)
   H2O + Phosphatidylglycerophosphate (dioctadec-9-enoyl, n-C18_1) => Phosphate + Phosphatidylglycerol (dioctadec-9-enoyl, n-C18_1)  (cytosol)

7. stearoyl-CoA desaturase (delta-12 desaturase)
   2 H+ + O2 + cis-octadec-9-enoyl-[acyl-carrier protein] (n-C18_1) + 2 Reduced ferredoxin => 2 H2O + linoleoyl-ACP (n-C18_2ACP) + 2 Oxidized ferredoxin  (cytosol)

8. stearoyl-CoA desaturase (delta-6 desaturase)
   2 H+ + O2 + linoleoyl-ACP (n-C18_2ACP) + 2 Reduced ferredoxin => 2 H2O + G-linolenoilACP + 2 Oxidized ferredoxin  (cytosol)

9. 1-octadec-enoyl-sn-glycerol 3-phosphate O-acyltransferase (n-C18_3)
   1-octadec-6-9-12trienoyl-sn-glycerol 3-phosphate + G-linolenoilACP => acyl carrier protein + 1,2-dioctadec-6-9-12-trienoyl-sn-glycerol 3-phosphate  (cytosol)

10. CDP-diacylglycerol synthetase (n-C18_3)
   H+ + 1,2-dioctadec-6-9-12-trienoyl-sn-glycerol 3-phosphate + CTP => Diphosphate + CDP-1,2-dioctadec-6-9-12-trienoylglycerol  (cytosol)

11. Phosphatidylglycerol synthase (n-C18_3)
   CDP-1,2-dioctadec-6-9-12-trienoylglycerol + Glycerol 3-phosphate => H+ + CMP + Phosphatidylglycerophosphate (dioctadec-6-9-12-trienoyl, n-C18_3)  (cytosol)

12. phosphatidylglycerol phosphate phosphatase (n-C18_3)
   H2O + Phosphatidylglycerophosphate (dioctadec-6-9-12-trienoyl, n-C18_3) => Phosphate + Phosphatidylglycerol (dioctadec-6-9-12-trienoyl, n-C18_3)  (cytosol)

13. glycerol-3-phosphate acyltransferase (C18_4)
   G-linolenoilACP + Glycerol 3-phosphate => acyl carrier protein + 1-octadec-6-9-12trienoyl-sn-glycerol 3-phosphate  (cytosol)

14. 1-octadec-enoyl-sn-glycerol 3-phosphate O-acyltransferase (n-C18_2)
   1-octadec-9-12-dienoyl-sn-glycerol 3-phosphate + linoleoyl-ACP (n-C18_2ACP) => acyl carrier protein + 1,2-dioctadec-9-12-dienoyl-sn-glycerol 3-phosphate  (cytosol)

15. CDP-diacylglycerol synthetase (n-C18_2)
   H+ + 1,2-dioctadec-9-12-dienoyl-sn-glycerol 3-phosphate + CTP => Diphosphate + CDP-1,2-dioctadec-9-12-dienoylglycerol  (cytosol)

16. Phosphatidylglycerol synthase (n-C18_2)
   CDP-1,2-dioctadec-9-12-dienoylglycerol + Glycerol 3-phosphate => H+ + CMP + Phosphatidylglycerophosphate (dioctadec-9-12-dienoyl, n-C18_2)  (cytosol)

17. phosphatidylglycerol phosphate phosphatase (n-C18_2)
   H2O + Phosphatidylglycerophosphate (dioctadec-9-12-dienoyl, n-C18_2) => Phosphate + Phosphatidylglycerol (dioctadec-9-12-dienoyl, n-C18_2)  (cytosol)

18. stearoyl-CoA desaturase (delta-15 desaturase)
   2 H+ + O2 + linoleoyl-ACP (n-C18_2ACP) + 2 Reduced ferredoxin => 2 H2O + 2 Oxidized ferredoxin + A-lineloyl-ACP (n-C18_3ACP)  (cytosol)

19. glycerol-3-phosphate acyltransferase (C18_3)
   A-lineloyl-ACP (n-C18_3ACP) + Glycerol 3-phosphate => acyl carrier protein + 1-octadec-9-12-15-trienoyl-sn-glycerol 3-phosphate  (cytosol)

20. 1-octadec-enoyl-sn-glycerol 3-phosphate O-acyltransferase (n-C18_3)
   A-lineloyl-ACP (n-C18_3ACP) + 1-octadec-9-12-15-trienoyl-sn-glycerol 3-phosphate => acyl carrier protein + 1,2-dioctadec-9-12-15-trienoyl-sn-glycerol 3-phosphate  (cytosol)

21. CDP-diacylglycerol synthetase (n-C18_3)
   H+ + 1,2-dioctadec-9-12-15-trienoyl-sn-glycerol 3-phosphate + CTP => Diphosphate + CDP-1,2-dioctadec-9-12-15-trienoylglycerol  (cytosol)

22. Phosphatidylglycerol synthase (n-C18_3)
   CDP-1,2-dioctadec-9-12-15-trienoylglycerol + Glycerol 3-phosphate => H+ + CMP + Phosphatidylglycerophosphate (dioctadec-9-12-15-trienoyl, n-C18_3)  (cytosol)

23. phosphatidylglycerol phosphate phosphatase (n-C18_3)
   H2O + Phosphatidylglycerophosphate (dioctadec-9-12-15-trienoyl, n-C18_3) => Phosphate + Phosphatidylglycerol (dioctadec-9-12-15-trienoyl, n-C18_3)  (cytosol)

24. stearoyl-CoA desaturase (delta-6 desaturase)
   2 H+ + O2 + 2 Reduced ferredoxin + A-lineloyl-ACP (n-C18_3ACP) => 2 H2O + OctadecatetraenoilACP + 2 Oxidized ferredoxin  (cytosol)

25. glycerol-3-phosphate acyltransferase (C18_3)
   OctadecatetraenoilACP + Glycerol 3-phosphate => acyl carrier protein + 1-octadec-6-9-12-15-tetraenoyl-sn-glycerol 3-phosphate  (cytosol)

26. 1-octadec-enoyl-sn-glycerol 3-phosphate O-acyltransferase (n-C18_4)
   1-octadec-6-9-12-15-tetraenoyl-sn-glycerol 3-phosphate + OctadecatetraenoilACP => acyl carrier protein + 1,2-dioctadec-6-9-12-15-tetraenoyl-sn-glycerol 3-phosphate  (cytosol)

27. CDP-diacylglycerol synthetase (n-C18_4)
   H+ + 1,2-dioctadec-6-9-12-15-tetraenoyl-sn-glycerol 3-phosphate + CTP => Diphosphate + CDP-1,2-dioctadec-6-9-12-15-tetraenoylglycerol  (cytosol)

28. Phosphatidylglycerol synthase (n-C18_4)
   CDP-1,2-dioctadec-6-9-12-15-tetraenoylglycerol + Glycerol 3-phosphate => H+ + CMP + Phosphatidylglycerophosphate (dioctadec-6-9-12-15-tetraenoyl, n-C18_4)  (cytosol)

29. phosphatidylglycerol phosphate phosphatase (n-C18_4)
   H2O + Phosphatidylglycerophosphate (dioctadec-6-9-12-15-tetraenoyl, n-C18_4) => Phosphate + Phosphatidylglycerol (dioctadec-6-9-12-15-tetraenoyl, n-C18_4)  (cytosol)

30. glycerol-3-phosphate acyltransferase (C18_2)
   linoleoyl-ACP (n-C18_2ACP) + Glycerol 3-phosphate => acyl carrier protein + 1-octadec-9-12-dienoyl-sn-glycerol 3-phosphate  (cytosol)

Subsystem: Fatty acid biosynthesis